AGORA2 Escherichia coli KTE222: Methane metabolism
Organism: Escherichia coli KTE222
5 reactions and 6 genes.

- D-arabino-6-Phospho-hex-3-ulose <=> D-Fructose 6-phosphate in the cytosol. 6-phospho-3-hexuloisomerase (EC 5.3.1.27), encoded by A17I_RS17625 or WP_001149599.1.
- alpha,beta-Dihydroxyethyl-ThDP + formaldehyde <=> glycerone + proton + Thiamine diphosphate in the cytosol. alpha,beta-Dihydroxyethyl-TPP:formaldehyde glycolaldehydetransferase, encoded by WP_000006815.1.
- formaldehyde + D-xylulose 5-phosphate(2-) <=> glycerone + Glyceraldehyde 3-phosphate in the cytosol. D-Xylulose-5-phosphate:formaldehyde glycolaldehydetransferase, encoded by WP_000006815.1.
- hydroxymethylglutathione + Nicotinamide adenine dinucleotide <=> S-formylglutathionate(1-) + proton + Nicotinamide adenine dinucleotide - reduced in the cytosol. formaldehyde dehydrogenase (EC 1.1.1, 1.1.1.284), encoded by A17I_RS11620 or WP_000842102.1.
- S-(hydroxymethyl)glutathione(1-) + Nicotinamide adenine dinucleotide phosphate <=> S-formylglutathionate(1-) + proton + Nicotinamide adenine dinucleotide phosphate - reduced in the cytosol. S-(hydroxymethyl)glutathione:NADP+ oxidoreductase (EC 1.1.1.284), encoded by WP_000646150.1 or (A17I_RS11620 or WP_000842102.1).